isopropanol biosynthesis (engineered) in an organism or community that the file does not name
Subsystem of GCA_010120595.1 (dienerlab/2026_strain_course), a genome-scale metabolic model of an organism or community that the file does not name. It holds 20 reactions.

1. Succinyl-CoA:acetyl-CoA C-acyltransferase (rxn00598_c0), EC 2.3.1.16, 2.3.1.9
   CoA + 3-Oxoadipyl-CoA → Acetyl-CoA + Succinyl-CoA  (cytosol)

2. Acetyl-CoA:acetyl-CoA C-acetyltransferase (rxn00178_c0), EC 2.3.1.16, 2.3.1.9
   2 Acetyl-CoA ⇌ CoA + Acetoacetyl-CoA  (cytosol)

3. acetyl-CoA:propanoyl-CoA 2-C-acetyltransferase (rxn00676_c0), EC 2.3.1.16, 2.3.1.9
   Acetyl-CoA + Propionyl-CoA ⇌ CoA + 2-Methylacetoacetyl-CoA  (cytosol)

4. butanoyl-CoA:acetyl-CoA C-butanoyltransferase (rxn00874_c0), EC 2.3.1.16, 2.3.1.9
   Acetyl-CoA + Butyryl-CoA ⇌ CoA + 3-Oxohexanoyl-CoA  (cytosol)

5. Octanoyl-CoA:acetyl-CoA C-acyltransferase (rxn02680_c0), EC 2.3.1.16, 2.3.1.9
   Acetyl-CoA + Octanoyl-CoA ⇌ CoA + 3-Oxodecanoyl-CoA  (cytosol)

6. myristoyl-CoA:acetylCoA C-myristoyltransferase (rxn02804_c0), EC 2.3.1.16, 2.3.1.9
   Acetyl-CoA + Myristoyl-CoA ⇌ CoA + 3-Oxopalmitoyl-CoA  (cytosol)

7. Decanoyl-CoA:acetyl-CoA C-acyltransferase (rxn03243_c0), EC 2.3.1.16, 2.3.1.9
   Acetyl-CoA + Decanoyl-CoA ⇌ CoA + 3-Oxododecanoyl-CoA  (cytosol)

8. Hexanoyl-CoA:acetyl-CoA C-acyltransferase (rxn03248_c0), EC 2.3.1.16, 2.3.1.9
   Acetyl-CoA + Hexanoyl-CoA ⇌ CoA + 3-Oxooctanoyl-CoA  (cytosol)

9. rxn03796 (rxn03796_c0), EC 2.3.1.16, 2.3.1.9
   CoA + Benzoyl acetyl-CoA ⇌ H+ + Acetyl-CoA + Benzoyl-CoA  (cytosol)

10. Acyl-CoA:acetyl-CoA C-acyltransferase (rxn05831_c0), EC 2.3.1.16, 2.3.1.9
   Acetyl-CoA + Acyl-CoA ⇌ CoA + 3-Oxoacyl-CoA  (cytosol)

11. Lauroyl-CoA:acetyl-CoA C-acyltransferase (rxn06510_c0), EC 2.3.1.16, 2.3.1.9
   Acetyl-CoA + Lauroyl-CoA ⇌ CoA + 3-Oxotetradecanoyl-CoA  (cytosol)

12. rxn07681 (rxn07681_c0), EC 2.3.1.16, 2.3.1.9
   Acetyl-CoA + OPC6-CoA ⇌ CoA + 3-Oxo-OPC8-CoA  (cytosol)

13. rxn07685 (rxn07685_c0), EC 2.3.1.16, 2.3.1.9
   Acetyl-CoA + OPC4-CoA ⇌ CoA + 3-Oxo-OPC6-CoA  (cytosol)

14. rxn07689 (rxn07689_c0), EC 2.3.1.16, 2.3.1.9
   Acetyl-CoA + (+)-7-Isojasmonic acid CoA ⇌ CoA + 3-Oxo-OPC4-CoA  (cytosol)

15. rxn07727 (rxn07727_c0), EC 2.3.1.16, 2.3.1.9
   Acetyl-CoA + (4Z,7Z,10Z,13Z,16Z,19Z)-Docosahexaenoyl-CoA ⇌ CoA + (6Z,9Z,12Z,15Z,18Z,21Z)-3-Oxotetracosahexa-6,9,12,15,18,21-enoyl-CoA  (cytosol)

16. rxn07743 (rxn07743_c0), EC 2.3.1.16, 2.3.1.9
   Acetyl-CoA + (4Z,7Z,10Z,13Z,16Z)-Docosapentaenoyl-CoA ⇌ CoA + (6Z,9Z,12Z,15Z,18Z)-3-Oxotetracosapenta-6,9,12,15,18-enoyl-CoA  (cytosol)

17. 7-methyl-3-oxo-6-octenoyl-CoA:acetyl-CoA C-acyltransferase (rxn07880_c0), EC 2.3.1.16, 2.3.1.9
   CoA + 7-Methyl-3-oxo-6-octenoyl-CoA ⇌ Acetyl-CoA + 5-Methylhex-4-enoyl-CoA  (cytosol)

18. 3-methylcrotonyl-CoA:acetyl-CoA C-acyltransferase (rxn07884_c0), EC 2.3.1.16, 2.3.1.9
   CoA + 5-Methyl-3-oxo-4-hexenoyl-CoA ⇌ H+ + Acetyl-CoA + Dimethylacryloyl-CoA  (cytosol)

19. acetyl-CoA C-acyltransferase, putative / 3-ketoacyl-CoA thiolase, putative (rxn03288_c0), EC 2.3.1.16, 2.3.1.9
   CoA + 3alpha,7alpha-Dihydroxy-5beta-24-oxocholestanoyl-CoA → Propionyl-CoA + Chenodeoxyglycocholoyl-CoA  (cytosol)

20. 3-ketoacyl-CoA thiolase (rxn08767_c0), EC 2.3.1.16, 2.3.1.9
   CoA + 3-Oxostearoyl-CoA → H+ + Acetyl-CoA + Palmitoyl-CoA  (cytosol)